A KEGG organism pathway
Organism: Rhodococcus sp. WB9 (Prokaryotes > Bacteria > Actinomycetota > Rhodococcus) (part 2 of 10)
Genes are placed on KEGG's reference pathway by orthology. The organism may not use every step.

Reaction sequence 5
(7) 7,8-Dihydroneopterin <=> 6-(Hydroxymethyl)-7,8-dihydropterin. 7,8-Dihydroneopterin <=> Glycolaldehyde + 6-(Hydroxymethyl)-7,8-dihydropterin (R03504, EC 4.1.2.25). Catalysed by 7,8-dihydroneopterin aldolase/epimerase/oxygenase: folB (FND50_04280).
(8) 6-(Hydroxymethyl)-7,8-dihydropterin <=> 6-Hydroxymethyl-7,8-dihydropterin diphosphate. ATP + 6-(Hydroxymethyl)-7,8-dihydropterin <=> AMP + 6-Hydroxymethyl-7,8-dihydropterin diphosphate (R03503, EC 2.7.6.3). Catalysed by 2-amino-4-hydroxy-6-hydroxymethyldihydropteridine diphosphokinase: folK (FND50_04285).
(9) From the product of step 7: 6-(Hydroxymethyl)-7,8-dihydropterin <=> Dihydropteroate. 6-(Hydroxymethyl)-7,8-dihydropterin + 4-Aminobenzoate <=> Dihydropteroate + H2O (R03066, EC 2.5.1.15). Catalysed by dihydropteroate synthase: folP (FND50_04275), folP (FND50_27280).
(10) From the product of step 8: 6-Hydroxymethyl-7,8-dihydropterin diphosphate <=> Dihydropteroate. 6-Hydroxymethyl-7,8-dihydropterin diphosphate + 4-Aminobenzoate <=> Diphosphate + Dihydropteroate (R03067, EC 2.5.1.15). Catalysed by dihydropteroate synthase: folP.
(11) Dihydropteroate <=> Dihydrofolate. ATP + Dihydropteroate + L-Glutamate <=> ADP + Orthophosphate + Dihydrofolate (R02237, EC 6.3.2.12, 6.3.2.17). Catalysed by dihydrofolate synthase / folylpolyglutamate synthase: FND50_24560.
(12) Dihydrofolate <=> Tetrahydrofolate. Tetrahydrofolate + NAD+ <=> Dihydrofolate + NADH + H+ (R00936, EC 1.5.1.3). Catalysed by dihydrofolate reductase: FND50_29430. Alternatively: Tetrahydrofolate + NADP+ <=> Dihydrofolate + NADPH + H+ (R00939, EC 1.5.1.3). Catalysed by dihydrofolate reductase: FND50_29430.

Reaction sequence 6
(1) 5-Phospho-alpha-D-ribose 1-diphosphate + L-Glutamine <=> 5-Phosphoribosylamine. 5-Phosphoribosylamine + Diphosphate + L-Glutamate <=> L-Glutamine + 5-Phospho-alpha-D-ribose 1-diphosphate + H2O (R01072, EC 2.4.2.14). Catalysed by amidophosphoribosyltransferase: FND50_06990.
(2) 5-Phosphoribosylamine <=> 5'-Phosphoribosylglycinamide. ATP + 5-Phosphoribosylamine + Glycine <=> ADP + Orthophosphate + 5'-Phosphoribosylglycinamide (R04144, EC 6.3.4.13). Catalysed by phosphoribosylamine---glycine ligase: purD (FND50_06705).
(3) 5'-Phosphoribosylglycinamide <=> 5'-Phosphoribosyl-N-formylglycinamide. 10-Formyltetrahydrofolate + 5'-Phosphoribosylglycinamide <=> Tetrahydrofolate + 5'-Phosphoribosyl-N-formylglycinamide (R04325, EC 2.1.2.2). Catalysed by phosphoribosylglycinamide formyltransferase 1: FND50_10220. Alternatively: Formate + ATP + 5'-Phosphoribosylglycinamide <=> ADP + Orthophosphate + 5'-Phosphoribosyl-N-formylglycinamide (R06974, EC 6.3.1.21). Catalysed by phosphoribosylglycinamide formyltransferase 2: purT (FND50_29410).
(4) 5'-Phosphoribosyl-N-formylglycinamide <=> 2-(Formamido)-N1-(5'-phosphoribosyl)acetamidine. ATP + 5'-Phosphoribosyl-N-formylglycinamide + L-Glutamine + H2O <=> ADP + Orthophosphate + 2-(Formamido)-N1-(5'-phosphoribosyl)acetamidine + L-Glutamate (R04463, EC 6.3.5.3). Catalysed by phosphoribosylformylglycinamidine synthase subunit PurS: purS (FND50_06920); phosphoribosylformylglycinamidine synthase subunit PurQ / glutaminase: purQ (FND50_06925); phosphoribosylformylglycinamidine synthase subunit PurL: purL (FND50_06965).
(5) 2-(Formamido)-N1-(5'-phosphoribosyl)acetamidine <=> Aminoimidazole ribotide. ATP + 2-(Formamido)-N1-(5'-phosphoribosyl)acetamidine <=> ADP + Orthophosphate + Aminoimidazole ribotide (R04208, EC 6.3.3.1). Catalysed by phosphoribosylformylglycinamidine cyclo-ligase: FND50_06995.
(6) Aminoimidazole ribotide <=> 5-Carboxyamino-1-(5-phospho-D-ribosyl)imidazole. ATP + Aminoimidazole ribotide + HCO3- <=> ADP + Orthophosphate + 5-Carboxyamino-1-(5-phospho-D-ribosyl)imidazole (R07404, EC 6.3.4.18). Catalysed by 5-(carboxyamino)imidazole ribonucleotide synthase: FND50_14045.
(7) 5-Carboxyamino-1-(5-phospho-D-ribosyl)imidazole <=> 1-(5-Phospho-D-ribosyl)-5-amino-4-imidazolecarboxylate (R07405, EC 5.4.99.18). Catalysed by 5-(carboxyamino)imidazole ribonucleotide mutase: purE (FND50_14050).
(8) 1-(5-Phospho-D-ribosyl)-5-amino-4-imidazolecarboxylate <=> 1-(5'-Phosphoribosyl)-5-amino-4-(N-succinocarboxamide)-imidazole. ATP + 1-(5-Phospho-D-ribosyl)-5-amino-4-imidazolecarboxylate + L-Aspartate <=> ADP + Orthophosphate + 1-(5'-Phosphoribosyl)-5-amino-4-(N-succinocarboxamide)-imidazole (R04591, EC 6.3.2.6). Catalysed by phosphoribosylaminoimidazole-succinocarboxamide synthase: FND50_06870.
(9) 1-(5'-Phosphoribosyl)-5-amino-4-(N-succinocarboxamide)-imidazole <=> 1-(5'-Phosphoribosyl)-5-amino-4-imidazolecarboxamide. 1-(5'-Phosphoribosyl)-5-amino-4-(N-succinocarboxamide)-imidazole <=> Fumarate + 1-(5'-Phosphoribosyl)-5-amino-4-imidazolecarboxamide (R04559, EC 4.3.2.2). Catalysed by adenylosuccinate lyase: FND50_06755.
(10) 1-(5'-Phosphoribosyl)-5-amino-4-imidazolecarboxamide <=> 1-(5'-Phosphoribosyl)-5-formamido-4-imidazolecarboxamide. 10-Formyltetrahydrofolate + 1-(5'-Phosphoribosyl)-5-amino-4-imidazolecarboxamide <=> Tetrahydrofolate + 1-(5'-Phosphoribosyl)-5-formamido-4-imidazolecarboxamide (R04560, EC 2.1.2.3). Catalysed by phosphoribosylaminoimidazolecarboxamide formyltransferase / IMP cyclohydrolase: purH (FND50_10225).
(11) 1-(5'-Phosphoribosyl)-5-formamido-4-imidazolecarboxamide <=> IMP. IMP + H2O <=> 1-(5'-Phosphoribosyl)-5-formamido-4-imidazolecarboxamide (R01127, EC 3.5.4.10). Catalysed by phosphoribosylaminoimidazolecarboxamide formyltransferase / IMP cyclohydrolase: purH.

Reaction sequence 7
(1) beta-D-Glucose 6-phosphate <=> D-Glucono-1,5-lactone 6-phosphate. beta-D-Glucose 6-phosphate + NADP+ <=> D-Glucono-1,5-lactone 6-phosphate + NADPH + H+ (R02736, EC 1.1.1.363, 1.1.1.49). Catalysed by glucose-6-phosphate 1-dehydrogenase: FND50_10550, FND50_18020, zwf (FND50_30040). Alternatively: beta-D-Glucose 6-phosphate + NAD+ <=> D-Glucono-1,5-lactone 6-phosphate + NADH + H+ (R10907, EC 1.1.1.363). Catalysed by glucose-6-phosphate 1-dehydrogenase: FND50_10550, FND50_18020, zwf.
(2) D-Glucono-1,5-lactone 6-phosphate <=> 6-Phospho-D-gluconate. D-Glucono-1,5-lactone 6-phosphate + H2O <=> 6-Phospho-D-gluconate (R02035, EC 3.1.1.31). Catalysed by 6-phosphogluconolactonase: pgl (FND50_18010), pgl (FND50_33440).
(3) 6-Phospho-D-gluconate <=> D-Ribulose 5-phosphate. 6-Phospho-D-gluconate + NADP+ <=> D-Ribulose 5-phosphate + CO2 + NADPH + H+ (R01528, EC 1.1.1.44). Catalysed by 6-phosphogluconate dehydrogenase: gnd (FND50_00665), gndA (FND50_18425), gnd (FND50_33515). Alternatively: 6-Phospho-D-gluconate + NAD+ <=> D-Ribulose 5-phosphate + CO2 + NADH + H+ (R10221, EC 1.1.1.343). Catalysed by 6-phosphogluconate dehydrogenase: gnd, gndA.
(4) D-Ribulose 5-phosphate <=> D-Xylulose 5-phosphate (R01529, EC 5.1.3.1). Catalysed by ribulose-phosphate 3-epimerase: rpe (FND50_17935).
(5) From the product of step 3: D-Ribulose 5-phosphate <=> D-Ribose 5-phosphate. D-Ribose 5-phosphate <=> D-Ribulose 5-phosphate (R01056, EC 5.3.1.6). Catalysed by ribose 5-phosphate isomerase B: FND50_24860.
(6) D-Ribose 5-phosphate + D-Xylulose 5-phosphate <=> Sedoheptulose 7-phosphate + D-Glyceraldehyde 3-phosphate. Sedoheptulose 7-phosphate + D-Glyceraldehyde 3-phosphate <=> D-Ribose 5-phosphate + D-Xylulose 5-phosphate (R01641, EC 2.2.1.1). Catalysed by transketolase: FND50_01540, FND50_01545, FND50_18030, FND50_33535.
(7) Sedoheptulose 7-phosphate + D-Glyceraldehyde 3-phosphate <=> D-Erythrose 4-phosphate + D-Fructose 6-phosphate (R08575, EC 2.2.1.2). Catalysed by transaldolase: tal (FND50_18025), tal (FND50_33500).
(8) D-Erythrose 4-phosphate + D-Xylulose 5-phosphate <=> D-Fructose 6-phosphate + D-Glyceraldehyde 3-phosphate. D-Fructose 6-phosphate + D-Glyceraldehyde 3-phosphate <=> D-Erythrose 4-phosphate + D-Xylulose 5-phosphate (R01067, EC 2.2.1.1). Catalysed by transketolase: FND50_01540, FND50_01545, FND50_18030, FND50_33535.
(9) D-Fructose 6-phosphate <=> alpha-D-Glucose 6-phosphate. alpha-D-Glucose 6-phosphate <=> D-Fructose 6-phosphate (R13199, EC 5.3.1.9). Catalysed by glucose-6-phosphate isomerase: FND50_10165, FND50_33495.
(10) alpha-D-Glucose 6-phosphate <=> beta-D-Glucose 6-phosphate (R02739, EC 5.3.1.9). Catalysed by glucose-6-phosphate isomerase: FND50_10165, FND50_33495.

Reaction sequence 8
(1) Pyruvate <=> (S)-2-Acetolactate. (S)-2-Acetolactate + CO2 <=> 2 Pyruvate (R00226, EC 2.2.1.6). Catalysed by acetolactate synthase I/II/III large subunit: FND50_02155, FND50_14970, FND50_24280; acetolactate synthase I/III small subunit: ilvN (FND50_14975).
(2) (S)-2-Acetolactate <=> 3-Hydroxy-3-methyl-2-oxobutanoic acid (R05071, EC 1.1.1.86). Catalysed by ketol-acid reductoisomerase: ilvC (FND50_14980).
(3) 3-Hydroxy-3-methyl-2-oxobutanoic acid => (R)-2,3-Dihydroxy-3-methylbutanoate. (R)-2,3-Dihydroxy-3-methylbutanoate + NADP+ <=> 3-Hydroxy-3-methyl-2-oxobutanoic acid + NADPH + H+ (R04440, EC 1.1.1.86). Catalysed by ketol-acid reductoisomerase: ilvC.
* Alternative to steps 2-3: (S)-2-Acetolactate => (R)-2,3-Dihydroxy-3-methylbutanoate. (R)-2,3-Dihydroxy-3-methylbutanoate + NADP+ <=> (S)-2-Acetolactate + NADPH + H+ (R04439, EC 1.1.1.86). Catalysed by ketol-acid reductoisomerase: ilvC.
(4) (R)-2,3-Dihydroxy-3-methylbutanoate <=> 3-Methyl-2-oxobutanoic acid. (R)-2,3-Dihydroxy-3-methylbutanoate <=> 3-Methyl-2-oxobutanoic acid + H2O (R04441, EC 4.2.1.9). Catalysed by dihydroxy-acid dehydratase: ilvD (FND50_08175), ilvD (FND50_14960).
(5) 3-Methyl-2-oxobutanoic acid <=> L-Valine. L-Valine + 2-Oxoglutarate <=> 3-Methyl-2-oxobutanoic acid + L-Glutamate (R01214, EC 2.6.1.42). Catalysed by branched-chain amino acid aminotransferase: FND50_04460, FND50_23710, FND50_32475.
(6) New starting compound: 2-Oxobutanoate <=> (S)-2-Aceto-2-hydroxybutanoate. Pyruvate + 2-Oxobutanoate <=> (S)-2-Aceto-2-hydroxybutanoate + CO2 (R08648, EC 2.2.1.6). Catalysed by acetolactate synthase I/II/III large subunit: FND50_02155, FND50_14970, FND50_24280; acetolactate synthase I/III small subunit: ilvN.
(7) (S)-2-Aceto-2-hydroxybutanoate <=> (R)-3-Hydroxy-3-methyl-2-oxopentanoate (R05069, EC 1.1.1.86). Catalysed by ketol-acid reductoisomerase: ilvC.
(8) (R)-3-Hydroxy-3-methyl-2-oxopentanoate => (R)-2,3-Dihydroxy-3-methylpentanoate. (R)-2,3-Dihydroxy-3-methylpentanoate + NADP+ <=> (R)-3-Hydroxy-3-methyl-2-oxopentanoate + NADPH + H+ (R05068, EC 1.1.1.86). Catalysed by ketol-acid reductoisomerase: ilvC.
(9) (R)-2,3-Dihydroxy-3-methylpentanoate <=> (S)-3-Methyl-2-oxopentanoic acid. (R)-2,3-Dihydroxy-3-methylpentanoate <=> (S)-3-Methyl-2-oxopentanoic acid + H2O (R05070, EC 4.2.1.9). Catalysed by dihydroxy-acid dehydratase: ilvD.
(10) (S)-3-Methyl-2-oxopentanoic acid <=> L-Isoleucine. L-Isoleucine + 2-Oxoglutarate <=> (S)-3-Methyl-2-oxopentanoic acid + L-Glutamate (R02199, EC 2.6.1.42). Catalysed by branched-chain amino acid aminotransferase: FND50_04460, FND50_23710, FND50_32475.

Reaction sequence 9
(1) alpha-D-Glucose <=> alpha-D-Glucose 6-phosphate. ATP + alpha-D-Glucose <=> ADP + alpha-D-Glucose 6-phosphate (R01786, EC 2.7.1.2). Catalysed by glucokinase: FND50_03630, FND50_08660, FND50_23555, FND50_24770. Alternatively: Polyphosphate + alpha-D-Glucose <=> Polyphosphate + alpha-D-Glucose 6-phosphate (R02189, EC 2.7.1.63). Catalysed by polyphosphate glucokinase: FND50_16345.
(2) alpha-D-Glucose 6-phosphate <=> D-Fructose 6-phosphate. Reaction R13199 (FND50_10165, FND50_33495), as in step 9 of reaction sequence 7.
(3) D-Fructose 6-phosphate <=> D-Fructose 1,6-bisphosphate. ATP + D-Fructose 6-phosphate <=> ADP + D-Fructose 1,6-bisphosphate (R00756, EC 2.7.1.11). Catalysed by 6-phosphofructokinase 2: FND50_18850; ATP-dependent phosphofructokinase / diphosphate-dependent phosphofructokinase: FND50_14935.
(4) D-Fructose 1,6-bisphosphate <=> Glycerone phosphate + D-Glyceraldehyde 3-phosphate (R01068, EC 4.1.2.13). Catalysed by fructose-bisphosphate aldolase, class II: fbaA (FND50_10005).
(5) Glycerone phosphate <=> D-Glyceraldehyde 3-phosphate. D-Glyceraldehyde 3-phosphate <=> Glycerone phosphate (R01015, EC 5.3.1.1). Catalysed by triosephosphate isomerase (TIM): FND50_17995.
(6) D-Glyceraldehyde 3-phosphate <=> 3-Phospho-D-glyceroyl phosphate. D-Glyceraldehyde 3-phosphate + Orthophosphate + NAD+ <=> 3-Phospho-D-glyceroyl phosphate + NADH + H+ (R01061, EC 1.2.1.12). Catalysed by glyceraldehyde 3-phosphate dehydrogenase (phosphorylating): gap (FND50_17985), FND50_32950.
(7) 3-Phospho-D-glyceroyl phosphate <=> 3-Phospho-D-glycerate. ATP + 3-Phospho-D-glycerate <=> ADP + 3-Phospho-D-glyceroyl phosphate (R01512, EC 2.7.2.3). Catalysed by phosphoglycerate kinase: FND50_17990.
(8) 3-Phospho-D-glycerate <=> 2-Phospho-D-glycerate. 2-Phospho-D-glycerate <=> 3-Phospho-D-glycerate (R01518, EC 5.4.2.11). Catalysed by 2,3-bisphosphoglycerate-dependent phosphoglycerate mutase: FND50_28580.
(9) 2-Phospho-D-glycerate <=> Phosphoenolpyruvate. 2-Phospho-D-glycerate <=> Phosphoenolpyruvate + H2O (R00658, EC 4.2.1.11). Catalysed by enolase 1/2/3: FND50_11185.
(10) Phosphoenolpyruvate <=> Pyruvate. ATP + Pyruvate <=> ADP + Phosphoenolpyruvate (R00200, EC 2.7.1.40). Catalysed by pyruvate kinase: pyk (FND50_23005), pyk (FND50_31180).

Reaction sequence 10
(1) Uroporphyrinogen III <=> Precorrin 2. 2 S-Adenosyl-L-methionine + Uroporphyrinogen III <=> 2 S-Adenosyl-L-homocysteine + Precorrin 2 (R03194, EC 2.1.1.107). Catalysed by uroporphyrin-III C-methyltransferase / precorrin-2 dehydrogenase / sirohydrochlorin ferrochelatase: cobA (FND50_15550); uroporphyrinogen III methyltransferase / synthase: FND50_28480.
(2) Precorrin 2 <=> Precorrin 3A. S-Adenosyl-L-methionine + Precorrin 2 <=> S-Adenosyl-L-homocysteine + Precorrin 3A + H+ (R03948, EC 2.1.1.130). Catalysed by precorrin-2 C20-methyltransferase / precorrin-3B C17-methyltransferase: FND50_19565.
(3) Precorrin 3A <=> Precorrin 3B. Precorrin 3A + Oxygen + NADH + H+ <=> Precorrin 3B + NAD+ + H2O (R05217, EC 1.14.13.83). Catalysed by precorrin-3B synthase: cobG (FND50_19555).
(4) Precorrin 3B <=> Precorrin 4. S-Adenosyl-L-methionine + Precorrin 3B <=> S-Adenosyl-L-homocysteine + Precorrin 4 (R05180, EC 2.1.1.131). Catalysed by precorrin-2 C20-methyltransferase / precorrin-3B C17-methyltransferase: FND50_19565.
(5) Precorrin 4 <=> Precorrin 5. S-Adenosyl-L-methionine + Precorrin 4 <=> S-Adenosyl-L-homocysteine + Precorrin 5 (R05181, EC 2.1.1.133). Catalysed by precorrin-4/cobalt-precorrin-4 C11-methyltransferase: cobM (FND50_22100).
(6) Precorrin 5 <=> Precorrin 6X. Precorrin 6X + Acetate + S-Adenosyl-L-homocysteine <=> Precorrin 5 + S-Adenosyl-L-methionine + H2O (R05219, EC 2.1.1.152). Catalysed by precorrin-6A synthase: FND50_29420.
(7) Precorrin 6X <=> Precorrin 6Y. Precorrin 6Y + NADP+ <=> Precorrin 6X + NADPH + H+ (R05150, EC 1.3.1.54). Catalysed by precorrin-6A/cobalt-precorrin-6A reductase: FND50_22095.
(8) Precorrin 6Y <=> Precorrin 8X. 2 S-Adenosyl-L-methionine + Precorrin 6Y <=> 2 S-Adenosyl-L-homocysteine + Precorrin 8X + CO2 (R05149, EC 2.1.1.132). Catalysed by precorrin-6B C5,15-methyltransferase / cobalt-precorrin-6B C5,C15-methyltransferase: cbiE (FND50_22105).
(9) Precorrin 8X <=> Hydrogenobyrinate (R05177, EC 5.4.99.61). Catalysed by precorrin-8X/cobalt-precorrin-8 methylmutase: FND50_19560.
(10) Hydrogenobyrinate <=> Hydrogenobyrinate a,c diamide. Hydrogenobyrinate + 2 L-Glutamine + 2 ATP + 2 H2O <=> Hydrogenobyrinate a,c diamide + 2 Orthophosphate + 2 L-Glutamate + 2 ADP (R05224, EC 6.3.5.9). Catalysed by cobyrinic acid a,c-diamide synthase: FND50_15540.
(11) Hydrogenobyrinate a,c diamide <=> Cob(II)yrinate a,c diamide. Hydrogenobyrinate a,c diamide + Cobalt ion + ATP + H2O <=> Cob(II)yrinate a,c diamide + Orthophosphate + ADP + H+ (R05227, EC 6.6.1.2). Catalysed by cobaltochelatase CobN: cobN (FND50_19550); cobaltochelatase CobS: FND50_00275; cobaltochelatase CobT: FND50_00280.

Reaction sequence 11
(1) 5-Phospho-alpha-D-ribose 1-diphosphate <=> 1-(5-Phospho-D-ribosyl)-ATP. 1-(5-Phospho-D-ribosyl)-ATP + Diphosphate <=> ATP + 5-Phospho-alpha-D-ribose 1-diphosphate (R01071, EC 2.4.2.17). Catalysed by ATP phosphoribosyltransferase: FND50_22235.
(2) 1-(5-Phospho-D-ribosyl)-ATP <=> Phosphoribosyl-AMP. 1-(5-Phospho-D-ribosyl)-ATP + H2O <=> Phosphoribosyl-AMP + Diphosphate (R04035, EC 3.6.1.31). Catalysed by phosphoribosyl-ATP pyrophosphohydrolase: FND50_22240.
(3) Phosphoribosyl-AMP <=> 5-(5-Phospho-D-ribosylaminoformimino)-1-(5-phosphoribosyl)-imidazole-4-carboxamide. Phosphoribosyl-AMP + H2O <=> 5-(5-Phospho-D-ribosylaminoformimino)-1-(5-phosphoribosyl)-imidazole-4-carboxamide (R04037, EC 3.5.4.19). Catalysed by phosphoribosyl-AMP cyclohydrolase: hisI (FND50_23085).
(4) 5-(5-Phospho-D-ribosylaminoformimino)-1-(5-phosphoribosyl)-imidazole-4-carboxamide <=> N-(5'-Phospho-D-1'-ribulosylformimino)-5-amino-1-(5''-phospho-D-ribosyl)-4-imidazolecarboxamide (R04640, EC 5.3.1.16). Catalysed by phosphoribosyl isomerase A: priA (FND50_23100).
(5) N-(5'-Phospho-D-1'-ribulosylformimino)-5-amino-1-(5''-phospho-D-ribosyl)-4-imidazolecarboxamide <=> D-erythro-1-(Imidazol-4-yl)glycerol 3-phosphate. N-(5'-Phospho-D-1'-ribulosylformimino)-5-amino-1-(5''-phospho-D-ribosyl)-4-imidazolecarboxamide + L-Glutamine <=> D-erythro-1-(Imidazol-4-yl)glycerol 3-phosphate + 1-(5'-Phosphoribosyl)-5-amino-4-imidazolecarboxamide + L-Glutamate (R04558, EC 4.3.2.10). Catalysed by imidazole glycerol-phosphate synthase subunit HisF: hisF (FND50_23090); imidazole glycerol-phosphate synthase subunit HisH: hisH (FND50_23110).
(6) D-erythro-1-(Imidazol-4-yl)glycerol 3-phosphate <=> 3-(Imidazol-4-yl)-2-oxopropyl phosphate. D-erythro-1-(Imidazol-4-yl)glycerol 3-phosphate <=> 3-(Imidazol-4-yl)-2-oxopropyl phosphate + H2O (R03457, EC 4.2.1.19). Catalysed by imidazoleglycerol-phosphate dehydratase: hisB (FND50_23120).
(7) 3-(Imidazol-4-yl)-2-oxopropyl phosphate <=> L-Histidinol phosphate. L-Histidinol phosphate + 2-Oxoglutarate <=> 3-(Imidazol-4-yl)-2-oxopropyl phosphate + L-Glutamate (R03243, EC 2.6.1.9). Catalysed by histidinol-phosphate aminotransferase: hisC (FND50_02875), FND50_23125, FND50_23895, FND50_24265.
(8) L-Histidinol phosphate <=> L-Histidinol. L-Histidinol phosphate + H2O <=> L-Histidinol + Orthophosphate (R03013, EC 3.1.3.15). Catalysed by histidinol-phosphatase: hisN (FND50_14545).
(9) L-Histidinol <=> L-Histidinal. L-Histidinol + NAD+ <=> L-Histidinal + NADH + H+ (R03012, EC 1.1.1.23). Catalysed by histidinol dehydrogenase: hisD (FND50_23130).
(10) L-Histidinal <=> L-Histidine. L-Histidinal + H2O + NAD+ <=> L-Histidine + NADH + H+ (R01163, EC 1.1.1.23). Catalysed by histidinol dehydrogenase: hisD.

Reaction sequence 12
(1) L-Aspartate <=> 4-Phospho-L-aspartate. ATP + L-Aspartate <=> ADP + 4-Phospho-L-aspartate (R00480, EC 2.7.2.4). Catalysed by aspartate kinase: FND50_03695.
(2) 4-Phospho-L-aspartate <=> L-Aspartate 4-semialdehyde. L-Aspartate 4-semialdehyde + Orthophosphate + NADP+ <=> 4-Phospho-L-aspartate + NADPH + H+ (R02291, EC 1.2.1.11). Catalysed by aspartate-semialdehyde dehydrogenase: FND50_03700.
(3) L-Aspartate 4-semialdehyde <=> (2S,4S)-4-Hydroxy-2,3,4,5-tetrahydrodipicolinate. L-Aspartate 4-semialdehyde + Pyruvate <=> (2S,4S)-4-Hydroxy-2,3,4,5-tetrahydrodipicolinate + H2O (R10147, EC 4.3.3.7). Catalysed by 4-hydroxy-tetrahydrodipicolinate synthase: dapA (FND50_15960), dapA (FND50_21535), FND50_32020.
(4) (2S,4S)-4-Hydroxy-2,3,4,5-tetrahydrodipicolinate <=> 2,3,4,5-Tetrahydrodipicolinate. 2,3,4,5-Tetrahydrodipicolinate + NAD+ + H2O <=> (2S,4S)-4-Hydroxy-2,3,4,5-tetrahydrodipicolinate + NADH + H+ (R04198, EC 1.17.1.8). Catalysed by 4-hydroxy-tetrahydrodipicolinate reductase: FND50_15920. Alternatively: 2,3,4,5-Tetrahydrodipicolinate + NADP+ + H2O <=> (2S,4S)-4-Hydroxy-2,3,4,5-tetrahydrodipicolinate + NADPH + H+ (R04199, EC 1.17.1.8). Catalysed by 4-hydroxy-tetrahydrodipicolinate reductase: FND50_15920.
(5) 2,3,4,5-Tetrahydrodipicolinate <=> N-Succinyl-2-L-amino-6-oxoheptanedioate. Succinyl-CoA + 2,3,4,5-Tetrahydrodipicolinate + H2O <=> CoA + N-Succinyl-2-L-amino-6-oxoheptanedioate (R04365, EC 2.3.1.117). Catalysed by 2,3,4,5-tetrahydropyridine-2,6-dicarboxylate N-succinyltransferase: dapD (FND50_12225).
(6) N-Succinyl-2-L-amino-6-oxoheptanedioate <=> N-Succinyl-LL-2,6-diaminoheptanedioate. N-Succinyl-LL-2,6-diaminoheptanedioate + 2-Oxoglutarate <=> N-Succinyl-2-L-amino-6-oxoheptanedioate + L-Glutamate (R04475, EC 2.6.1.17). Catalysed by acetylornithine/N-succinyldiaminopimelate aminotransferase: FND50_22735; N-succinyldiaminopimelate aminotransferase: FND50_07465.
(7) N-Succinyl-LL-2,6-diaminoheptanedioate <=> LL-2,6-Diaminoheptanedioate. N-Succinyl-LL-2,6-diaminoheptanedioate + H2O <=> Succinate + LL-2,6-Diaminoheptanedioate (R02734, EC 3.5.1.18). Catalysed by succinyl-diaminopimelate desuccinylase: FND50_12235.
(8) LL-2,6-Diaminoheptanedioate <=> meso-2,6-Diaminoheptanedioate (R02735, EC 5.1.1.7). Catalysed by diaminopimelate epimerase: FND50_16105.
(9) meso-2,6-Diaminoheptanedioate <=> L-Lysine. meso-2,6-Diaminoheptanedioate <=> L-Lysine + CO2 (R00451, EC 4.1.1.20). Catalysed by diaminopimelate decarboxylase: lysA (FND50_25760).

Reaction sequence 13 (genes listed for only part of it)
(1) L-Aspartate <=> 4-Phospho-L-aspartate. Reaction R00480 (FND50_03695), as in step 1 of reaction sequence 12.
(2) 4-Phospho-L-aspartate <=> L-Aspartate 4-semialdehyde. Reaction R02291 (FND50_03700), as in step 2 of reaction sequence 12.
(3) L-Aspartate 4-semialdehyde <=> L-Homoserine. L-Homoserine + NAD+ <=> L-Aspartate 4-semialdehyde + NADH + H+ (R01773, EC 1.1.1.3). Catalysed by homoserine dehydrogenase: FND50_25755. Alternatively: L-Homoserine + NADP+ <=> L-Aspartate 4-semialdehyde + NADPH + H+ (R01775, EC 1.1.1.3). Catalysed by homoserine dehydrogenase: FND50_25755.
(4) L-Homoserine <=> O-Succinyl-L-homoserine. Succinyl-CoA + L-Homoserine <=> CoA + O-Succinyl-L-homoserine (R01777, EC 2.3.1.46). Catalysed by homoserine O-acetyltransferase/O-succinyltransferase: FND50_13710.
(5) O-Succinyl-L-homoserine <=> L-Cystathionine. O-Succinyl-L-homoserine + L-Cysteine <=> L-Cystathionine + Succinate (R03260, EC 2.5.1.48). Catalysed by cystathionine gamma-synthase: FND50_11545.
(6) From the product of step 3: L-Homoserine <=> O-Phospho-L-homoserine. ATP + L-Homoserine <=> ADP + O-Phospho-L-homoserine (R01771, EC 2.7.1.39). Catalysed by homoserine kinase: FND50_25745.
(7) O-Phospho-L-homoserine <=> L-Cystathionine. Reaction R13363. No gene is listed for this step.
(8) L-Cystathionine <=> L-Homocysteine. L-Cystathionine + H2O <=> L-Homocysteine + Ammonia + Pyruvate (R01286, EC 4.4.1.13). Catalysed by cysteine-S-conjugate beta-lyase: FND50_19100.
(9) L-Homocysteine <=> L-Methionine. 5-Methyltetrahydrofolate + L-Homocysteine <=> Tetrahydrofolate + L-Methionine (R00946, EC 2.1.1.13). Catalysed by 5-methyltetrahydrofolate--homocysteine methyltransferase: metH (FND50_22260). Alternatively: 5-Methyltetrahydropteroyltri-L-glutamate + L-Homocysteine <=> Tetrahydropteroyltri-L-glutamate + L-Methionine (R04405, EC 2.1.1.14). Catalysed by 5-methyltetrahydropteroyltriglutamate--homocysteine methyltransferase: metE (FND50_07380), metE (FND50_28795).

Reaction sequence 14
(1) Cob(II)yrinate a,c diamide <=> Adenosyl cobyrinate a,c diamide. 2 ATP + 2 Cob(II)yrinate a,c diamide + [Reduced NADPH---hemoprotein reductase] <=> 2 Triphosphate + 2 Adenosyl cobyrinate a,c diamide + [Oxidized NADPH---hemoprotein reductase] (R12184, EC 2.5.1.17). Catalysed by cob(I)alamin adenosyltransferase: FND50_25660; cob(I)alamin adenosyltransferase: cobO (FND50_15535).
(2) Adenosyl cobyrinate a,c diamide <=> Adenosyl cobyrinate hexaamide. Adenosyl cobyrinate a,c diamide + 4 L-Glutamine + 4 ATP + 4 H2O <=> Adenosyl cobyrinate hexaamide + 4 L-Glutamate + 4 Orthophosphate + 4 ADP (R05225, EC 6.3.5.10). Catalysed by adenosylcobyric acid synthase: FND50_15480.
(3) Adenosyl cobyrinate hexaamide <=> Adenosyl cobinamide. ATP + Adenosyl cobyrinate hexaamide + (R)-1-Aminopropan-2-ol <=> ADP + Orthophosphate + Adenosyl cobinamide (R07302, EC 6.3.1.10). Catalysed by adenosylcobinamide-phosphate synthase: FND50_23915.
(4) Adenosyl cobinamide <=> Adenosyl cobinamide phosphate. Adenosyl cobinamide + ATP <=> Adenosyl cobinamide phosphate + ADP (R05221, EC 2.7.1.156). Catalysed by adenosylcobinamide kinase / adenosylcobinamide-phosphate guanylyltransferase: cobU (FND50_23695). Alternatively: Adenosyl cobinamide + GTP <=> Adenosyl cobinamide phosphate + GDP (R06558, EC 2.7.1.156). Catalysed by adenosylcobinamide kinase / adenosylcobinamide-phosphate guanylyltransferase: cobU.
* Alternative to steps 3-4: Adenosyl cobyrinate hexaamide <=> Adenosyl cobinamide phosphate. Adenosyl cobyrinate hexaamide + D-1-Aminopropan-2-ol O-phosphate + ATP <=> Adenosyl cobinamide phosphate + ADP + Orthophosphate (R06529, EC 6.3.1.10). Catalysed by adenosylcobinamide-phosphate synthase: FND50_23915.
(5) Adenosyl cobinamide phosphate <=> Adenosine-GDP-cobinamide. Adenosyl cobinamide phosphate + GTP <=> Adenosine-GDP-cobinamide + Diphosphate (R05222, EC 2.7.7.62). Catalysed by adenosylcobinamide kinase / adenosylcobinamide-phosphate guanylyltransferase: cobU.
(6) New starting compound: Dimethylbenzimidazole <=> N1-(5-Phospho-alpha-D-ribosyl)-5,6-dimethylbenzimidazole. Nicotinate D-ribonucleotide + Dimethylbenzimidazole <=> Nicotinate + N1-(5-Phospho-alpha-D-ribosyl)-5,6-dimethylbenzimidazole + H+ (R04148, EC 2.4.2.21). Catalysed by nicotinate-nucleotide--dimethylbenzimidazole phosphoribosyltransferase: cobT (FND50_23700).
(7) N1-(5-Phospho-alpha-D-ribosyl)-5,6-dimethylbenzimidazole <=> alpha-Ribazole. N1-(5-Phospho-alpha-D-ribosyl)-5,6-dimethylbenzimidazole + H2O <=> alpha-Ribazole + Orthophosphate (R04594, EC 3.1.3.73). Catalysed by ribonuclease H / adenosylcobalamin/alpha-ribazole phosphatase: FND50_23880.
(8) Adenosine-GDP-cobinamide + alpha-Ribazole <=> Cobamide coenzyme. Cobamide coenzyme + GMP <=> Adenosine-GDP-cobinamide + alpha-Ribazole (R05223, EC 2.7.8.26). Catalysed by adenosylcobinamide-GDP ribazoletransferase: FND50_23705.

Reaction sequence 15
(1) Oxaloacetate <=> Phosphoenolpyruvate. GTP + Oxaloacetate <=> GDP + Phosphoenolpyruvate + CO2 (R00431, EC 4.1.1.32). Catalysed by phosphoenolpyruvate carboxykinase (GTP): FND50_08630. Alternatively: ITP + Oxaloacetate <=> IDP + Phosphoenolpyruvate + CO2 (R00726, EC 4.1.1.32). Catalysed by phosphoenolpyruvate carboxykinase (GTP): FND50_08630.
(2) Phosphoenolpyruvate <=> 2-Phospho-D-glycerate. Reaction R00658 (FND50_11185), as in step 9 of reaction sequence 9.
(3) 2-Phospho-D-glycerate <=> 3-Phospho-D-glycerate. Reaction R01518 (FND50_28580), as in step 8 of reaction sequence 9.
(4) 3-Phospho-D-glycerate <=> 3-Phospho-D-glyceroyl phosphate. Reaction R01512 (FND50_17990), as in step 7 of reaction sequence 9.
(5) 3-Phospho-D-glyceroyl phosphate <=> D-Glyceraldehyde 3-phosphate. Reaction R01061 (gap, FND50_32950), as in step 6 of reaction sequence 9.
(6) D-Glyceraldehyde 3-phosphate <=> Glycerone phosphate. Reaction R01015 (FND50_17995), as in step 5 of reaction sequence 9.
(7) Glycerone phosphate + D-Glyceraldehyde 3-phosphate <=> D-Fructose 1,6-bisphosphate. Reaction R01068 (fbaA), as in step 4 of reaction sequence 9.
(8) D-Fructose 1,6-bisphosphate <=> D-Fructose 6-phosphate. D-Fructose 1,6-bisphosphate + H2O <=> D-Fructose 6-phosphate + Orthophosphate (R00762, EC 3.1.3.11). Catalysed by fructose-1,6-bisphosphatase II: glpX (FND50_11645), glpX (FND50_33520).

Reaction sequence 16
(1) L-Glutamyl-tRNA(Glu) <=> (S)-4-Amino-5-oxopentanoate. L-Glutamyl-tRNA(Glu) + NADPH + H+ <=> (S)-4-Amino-5-oxopentanoate + tRNA(Glu) + NADP+ (R04109, EC 1.2.1.70). Catalysed by glutamyl-tRNA reductase: FND50_28490.
(2) (S)-4-Amino-5-oxopentanoate <=> 5-Aminolevulinate. 5-Aminolevulinate <=> (S)-4-Amino-5-oxopentanoate (R02272, EC 5.4.3.8). Catalysed by glutamate-1-semialdehyde 2,1-aminomutase: FND50_10945, hemL (FND50_28410), FND50_35085.
(3) 5-Aminolevulinate <=> Porphobilinogen. 2 5-Aminolevulinate <=> Porphobilinogen + 2 H2O (R00036, EC 4.2.1.24). Catalysed by porphobilinogen synthase: hemB (FND50_28475).
(4) Porphobilinogen <=> Hydroxymethylbilane. 4 Porphobilinogen + H2O <=> Hydroxymethylbilane + 4 Ammonia (R00084, EC 2.5.1.61). Catalysed by hydroxymethylbilane synthase: hemC (FND50_28485).
(5) Hydroxymethylbilane <=> Uroporphyrinogen III. Hydroxymethylbilane <=> Uroporphyrinogen III + H2O (R03165, EC 4.2.1.75). Catalysed by uroporphyrinogen-III synthase: FND50_12015, FND50_14390; uroporphyrinogen III methyltransferase / synthase: FND50_28480.
(6) Uroporphyrinogen III <=> Coproporphyrinogen III. Uroporphyrinogen III <=> Coproporphyrinogen III + 4 CO2 (R03197, EC 4.1.1.37). Catalysed by uroporphyrinogen decarboxylase: hemE (FND50_16520).
(7) Coproporphyrinogen III <=> Coproporphyrin III. Coproporphyrinogen III + 3 Oxygen <=> Coproporphyrin III + 3 Hydrogen peroxide (R04178, EC 1.3.3.15). Catalysed by protoporphyrinogen/coproporphyrinogen III oxidase: FND50_16525.
(8) Coproporphyrin III <=> Fe-coproporphyrin III. Fe-coproporphyrin III + 2 H+ <=> Coproporphyrin III + Fe2+ (R11329, EC 4.99.1.9). Catalysed by protoporphyrin/coproporphyrin ferrochelatase: FND50_18285.
(9) Fe-coproporphyrin III <=> Heme. Fe-coproporphyrin III + 2 Hydrogen peroxide <=> Heme + 2 CO2 + 4 H2O (R11522, EC 1.3.98.5). Catalysed by hydrogen peroxide-dependent heme synthase: FND50_16530.

Reaction sequence 17
(1) ADP <=> dADP. dADP + Thioredoxin disulfide + H2O <=> Thioredoxin + ADP (R02017, EC 1.17.4.1). Catalysed by ribonucleoside-diphosphate reductase alpha chain: nrdE (FND50_14745); ribonucleoside-diphosphate reductase beta chain: FND50_13615, nrdF (FND50_14750).
(2) dADP <=> dATP. ATP + dADP <=> ADP + dATP (R01137, EC 2.7.4.6). Catalysed by nucleoside-diphosphate kinase: FND50_24550.
(3) New starting compound: GDP <=> dGDP. dGDP + Thioredoxin disulfide + H2O <=> GDP + Thioredoxin (R02019, EC 1.17.4.1). Catalysed by ribonucleoside-diphosphate reductase alpha chain: nrdE; ribonucleoside-diphosphate reductase beta chain: FND50_13615, nrdF.
(4) dGDP <=> dGTP. ATP + dGDP <=> ADP + dGTP (R01857, EC 2.7.4.6). Catalysed by nucleoside-diphosphate kinase: FND50_24550.
(5) New starting compound: CDP <=> dCDP. dCDP + Thioredoxin disulfide + H2O <=> Thioredoxin + CDP (R02024, EC 1.17.4.1). Catalysed by ribonucleoside-diphosphate reductase alpha chain: nrdE; ribonucleoside-diphosphate reductase beta chain: FND50_13615, nrdF.
(6) dCDP <=> dCTP. ATP + dCDP <=> ADP + dCTP (R02326, EC 2.7.4.6). Catalysed by nucleoside-diphosphate kinase: FND50_24550.
(7) New starting compound: UDP <=> dUDP. dUDP + Thioredoxin disulfide + H2O <=> Thioredoxin + UDP (R02018, EC 1.17.4.1). Catalysed by ribonucleoside-diphosphate reductase alpha chain: nrdE; ribonucleoside-diphosphate reductase beta chain: FND50_13615, nrdF.
(8) dUDP <=> dUTP. ATP + dUDP <=> ADP + dUTP (R02331, EC 2.7.4.6). Catalysed by nucleoside-diphosphate kinase: FND50_24550.

Reaction sequence 18
(1) Benzoate <=> (1R,6S)-1,6-Dihydroxycyclohexa-2,4-diene-1-carboxylate. Benzoate + NADH + H+ + Oxygen <=> (1R,6S)-1,6-Dihydroxycyclohexa-2,4-diene-1-carboxylate + NAD+ (R05621, EC 1.14.12.10). Catalysed by benzoate/toluate 1,2-dioxygenase subunit alpha: benA (FND50_30115); benzoate/toluate 1,2-dioxygenase subunit beta: benB (FND50_30120); benzoate/toluate 1,2-dioxygenase reductase component: FND50_30125.
(2) (1R,6S)-1,6-Dihydroxycyclohexa-2,4-diene-1-carboxylate <=> Catechol. (1R,6S)-1,6-Dihydroxycyclohexa-2,4-diene-1-carboxylate + NAD+ <=> Catechol + NADH + CO2 + H+ (R00813, EC 1.3.1.25). Catalysed by dihydroxycyclohexadiene carboxylate dehydrogenase: FND50_30130.
(3) New starting compound: Toluate <=> cis-1,2-Dihydroxy-4-methylcyclohexa-3,5-diene-1-carboxylate. Toluate + Oxygen + NADH + H+ <=> cis-1,2-Dihydroxy-4-methylcyclohexa-3,5-diene-1-carboxylate + NAD+ (R05290, EC 1.14.12.-). Catalysed by benzoate/toluate 1,2-dioxygenase subunit alpha: benA; benzoate/toluate 1,2-dioxygenase subunit beta: benB; benzoate/toluate 1,2-dioxygenase reductase component: FND50_30125.

Name of this pathway: Metabolic pathways - Rhodococcus sp. WB9
KEGG pathway rhwb01100
